SRR9220662.asm1 (Gibbons-Lab/2021_microbiome_course_data): Carbohydrate Metabolism
Organism: an organism or community that the file does not name
10 reactions and 8 genes.
The model file names no subsystems; reactions are grouped by the subsystem or pathway that their identifiers have in BiGG, VMH, KEGG or MetaCyc, so a group may be only a fragment of its pathway.

1. 6-phospho-beta-galactosidase
   H2O + Lactose-6-phosphate <-> D-Galactose 6-phosphate + Beta-D-Glucose  (cytosol)
   Genes: k141_118_284

2. ATP D-glucose 6-phosphotransferase
   ATP + Beta-D-Glucose -> ADP + Beta D glucose 6 phosphate + H+  (cytosol)
   Genes: k141_178_199

3. Arbutin 6-phosphate glucohydrolase
   Arbutin 6-phosphate + H2O -> Beta D glucose 6 phosphate + Hydroquinone  (cytosol)
   Genes: k141_118_84

4. Acetate CoA ligase AMP-forming
   Acetate + ATP -> Acetyl adenylate + Diphosphate  (cytosol)
   Genes: k141_197_193

5. Acetyl adenylate CoA ligase AMP-forming
   Acetyl adenylate + CoA <-> Acetyl-CoA + AMP  (cytosol)
   Genes: k141_197_193

6. Hexokinase (D-glucose:ATP)
   ATP + D-Glucose -> ADP + D-Glucose 6-phosphate + H+  (cytosol)
   Genes: k141_178_199

7. Hexokinase (D-fructose:ATP)
   ATP + D-Fructose -> ADP + D-Fructose 6-phosphate + H+  (cytosol)
   Genes: k141_182_85

8. NAD synthase (nh3)
   ATP + Deamino-NAD+ + Ammonium -> AMP + NAD+ + Diphosphate + H+  (cytosol)
   Genes: k141_197_129

9. Ribokinase reversible
   ATP + D-Ribose -> ADP + Alpha-D-Ribose 5-phosphate + H+  (cytosol)
   Genes: k141_4_87

10. Tagatose-6-phosphate kinase
   ATP + D-Tagatose 6-phosphate -> ADP + D-Tagatose 1,6-biphosphate + H+  (cytosol)
   Genes: k141_182_83